Pseudomonas_E_yamanorum_MAG_01_testmultiplegenomes (TheMEMOLab/SalmonMicrobialGenomeAtlas_SMGA): Ascorbate and aldarate metabolism
Organism: an organism or community that the file does not name
5 reactions and 4 genes.

1. 2,5-diketo-D-gluconate reductase (NADPH)
   2,5-diketo-D-gluconate + proton + Nicotinamide adenine dinucleotide phosphate - reduced <-> 5-Dehydro-D-gluconate + Nicotinamide adenine dinucleotide phosphate  (cytosol)
   Genes: Pseudomonas_E_yamanorum_MAG_01__testmultiplegenomes.RAST.CDS.2999

2. galactarate dehydratase, EC 4.2.1.42
   D-Galactarate -> 5-Dehydro-4-deoxy-D-glucarate + Water  (cytosol)
   Genes: Pseudomonas_E_yamanorum_MAG_01__testmultiplegenomes.RAST.CDS.217

3. 5-Dehydro-4-deoxy-D-glucarate hydro-lyase (decarboxylating), irreversible
   5-Dehydro-4-deoxy-D-glucarate + proton -> 2,5-Dioxopentanoate + Carbon dioxide + Water  (cytosol)
   Genes: Pseudomonas_E_yamanorum_MAG_01__testmultiplegenomes.RAST.CDS.323

4. glucarate dehydratase, EC 4.2.1.40
   D-glucarate(2-) -> 5-Dehydro-4-deoxy-D-glucarate + Water  (cytosol)
   Genes: Pseudomonas_E_yamanorum_MAG_01__testmultiplegenomes.RAST.CDS.1350

5. D-glucarate hydro-lyase
   D-glucarate(2-) -> 2-Dehydro-3-deoxy-D-glucarate + Water  (cytosol)
   Genes: Pseudomonas_E_yamanorum_MAG_01__testmultiplegenomes.RAST.CDS.1350

Genes: Pseudomonas_E_yamanorum_MAG_01__testmultiplegenomes.RAST.CDS.323, Pseudomonas_E_yamanorum_MAG_01__testmultiplegenomes.RAST.CDS.2999, Pseudomonas_E_yamanorum_MAG_01__testmultiplegenomes.RAST.CDS.217, Pseudomonas_E_yamanorum_MAG_01__testmultiplegenomes.RAST.CDS.1350